Nucleotide interconversion in Staphylococcus aureus subsp aureus VRS4
Subsystem of AGORA2 Staphylococcus aureus subsp aureus VRS4, a genome-scale metabolic model of Staphylococcus aureus subsp aureus VRS4, version 2.01. It holds 67 reactions and 30 genes.

- 2,3-cyclic UMP(1-) + H2O → 3-UMP(2-) + H+ in the cytosol. 2,3-Cyclic UMP 3-nucleotidohydrolase (EC 3.1.4.16), encoded by MQG_RS06025 or MQG_RS10205. MetaNetX MNXR34.
- 2,3-Cyclic CMP + H2O → 3-cmp + H+ in the cytosol. 2,3-Cyclic CMP 3-nucleotidohydrolase (EC 3.1.4.16), encoded by MQG_RS06025 or MQG_RS10205. MetaNetX MNXR35.
- 2,3-Cyclic AMP + H2O → 3-AMP(2-) + H+ in the cytosol. 2,3-Cyclic AMP 3-nucleotidohydrolase (EC 3.1.4.16), encoded by MQG_RS10205 or MQG_RS06025. MetaNetX MNXR36.
- 2,3-Cyclic GMP + H2O → 3-GMP + H+ in the cytosol. 2,3-Cyclic GMP 3-nucleotidohydrolase (EC 3.1.4.16), encoded by MQG_RS06025 or MQG_RS10205. MetaNetX MNXR37.
- AMP + ATP ⇌ 2 ADP in the cytosol. Adenylate Kinase (EC 2.7.4.3), encoded by 1116217.3.2107_17.peg. Rhea 12976; KEGG R00127; MetaNetX MNXR95450.
- AMP + triphosphate(5-) ⇌ ADP + Diphosphate in the cytosol. adenylate kinase (Inorganic triphosphate) (EC 2.7.4.3), encoded by MQG_RS16235. MetaNetX MNXR480.
- AMP + GTP ⇌ ADP + GDP in the cytosol. Adentylate Kinase (GTP) (EC 2.7.4.10, 2.7.4.4), encoded by 1116217.3.2107_17.peg. MetaNetX MNXR95452.
- ATP → 3,5-cyclic AMP(1-) + Diphosphate in the cytosol. Adenylate Cyclase (EC 4.6.1.1), encoded by MQG_RS10105 or MQG_RS10105. Rhea 15392; KEGG R00089; MetaNetX MNXR95444.
- ADPribose + H2O → AMP + 2 H+ + alpha-D-Ribose 5-phosphate in the cytosol. ADPribose Diphosphatase (EC 3.6.1.13), encoded by MQG_RS12555. MetaNetX MNXR95480.
- H2O + adenosine 3,5-bismonophosphate(4-) → AMP + phosphate in the cytosol. 3, 5-Bisphosphate Nucleotidase (EC 3.1.3.7, 3.1.3.97), no gene assigned. Rhea 10043; KEGG R00188; MetaNetX MNXR96321.
- ATP + Cytidine → ADP + CMP + H+ in the cytosol. ATPcytidine 5-Phosphotransferase (EC 2.7.1.213, 2.7.1.48), encoded by MQG_RS13105. Rhea 24677; KEGG R00513; MetaNetX MNXR97041.
- Cytidine + GTP → CMP + GDP + H+ in the cytosol. cytidine kinase (GTP) (EC 2.7.1.213, 2.7.1.48), encoded by MQG_RS13105. Rhea 28165; KEGG R00517; MetaNetX MNXR97042.
- ATP + CMP ⇌ ADP + CDP in the cytosol. Cytidylate Kinase (CMP) (EC 2.7.4.14, 2.7.4.25), encoded by MQG_RS12430. Rhea 11603; KEGG R00512; MetaNetX MNXR97047.
- AMP + CTP ⇌ ADP + CDP in the cytosol. adenylate kinase (CTP), encoded by 1116217.3.2107_17.peg.
- ATP + CDP ⇌ ADP + CTP in the cytosol. Nucleoside-Diphosphate Kinase (ATP:CDP) (EC 2.7.4.6), encoded by MQG_RS12390. Rhea 25240; KEGG R00570; MetaNetX MNXR101936.
- CTP + Reduced thioredoxin → dCTP + H2O + Oxidized thioredoxin in the cytosol. ribonucleoside-triphosphate reductase (CTP) (EC 1.17.4.2), encoded by MQG_RS18165. KEGG R02022; MetaNetX MNXR104076.
- AMP + dCTP ⇌ ADP + dCDP in the cytosol. adenylate kinase (dCTP), encoded by 1116217.3.2107_17.peg.
- ATP + dCMP ⇌ ADP + dCDP in the cytosol. Cytidylate Kinase (dCMP) (EC 2.7.4.13, 2.7.4.14, 2.7.4.25), encoded by MQG_RS12430. Rhea 25097; KEGG R01665; MetaNetX MNXR97053.
- ATP + dCDP ⇌ ADP + dCTP in the cytosol. Nucleoside-Diphosphate Kinase (ATP:dCDP) (EC 2.7.4.6), encoded by MQG_RS12390. Rhea 27681; KEGG R02326; MetaNetX MNXR101939.
- CDP + Reduced thioredoxin → dCDP + H2O + Oxidized thioredoxin in the cytosol. Ribonucleoside-Diphosphate Reductase (CDP) (EC 1.17.4.1), encoded by MQG_RS08850 and MQG_RS08855 and MQG_RS08845. KEGG R02024; MetaNetX MNXR104064.
- ATP + Deoxyuridine → ADP + dUMP + H+ in the cytosol. Deoxyuridine Kinase (ATP:Deoxyuridine) (EC 2.7.1.145, 2.7.1.21), encoded by MQG_RS15700. Rhea 28209; KEGG R02099; MetaNetX MNXR97817.
- dUMP + 5,10-Methylenetetrahydrofolate → 7,8-Dihydrofolate + dTMP in the cytosol. Thymidylate Synthase (EC 2.1.1.45), encoded by 1116217.3.1325_20.peg. KEGG R02101; MetaNetX MNXR104889.
- ATP + dTMP → ADP + dTDP in the cytosol. DTMP Kinase (EC 2.7.4.12, 2.7.4.13, 2.7.4.9), encoded by MQG_RS07555. Rhea 13520; KEGG R02094; MetaNetX MNXR97804.
- AMP + dTTP ⇌ ADP + dTDP in the cytosol. adenylate kinase (dTTP), encoded by 1116217.3.2107_17.peg.
- ATP + dTDP ⇌ ADP + dTTP in the cytosol. Nucleoside-Diphosphate Kinase (ATP:dTDP) (EC 2.7.4.6), encoded by MQG_RS12390. Rhea 27685; KEGG R02093; MetaNetX MNXR101937.
- Deoxyuridine + phosphate ⇌ 2-Deoxy-D-ribose 1-phosphate + uracil in the cytosol. Deoxyuridine Phosphorylase (EC 2.4.2.1, 2.4.2.2, 2.4.2.3, 2.4.2.4), encoded by (MQG_RS15800 or MQG_RS05975) or MQG_RS15785. Rhea 22827; KEGG R02484; MetaNetX MNXR97818.
- H2O + Inosine → Hypoxanthine + D-ribose in the cytosol. Inosine hydrolase (EC 3.2.2.8), encoded by MQG_RS06505. MetaNetX MNXR69281.
- ATP + GDP ⇌ ADP + GTP in the cytosol. Nucleoside-Diphosphate Kinase (ATP:GDP) (EC 2.7.4.6), encoded by MQG_RS12390. Rhea 27689; KEGG R00330; MetaNetX MNXR96119.
- ATP + UDP ⇌ ADP + UTP in the cytosol. Nucleoside-Diphosphate Kinase (ATP:UDP) (EC 2.7.4.6), encoded by 1116217.3.1366_16.peg. Rhea 25101; KEGG R00156; MetaNetX MNXR101935.
- ATP + Ammonium + UTP → ADP + CTP + 2 H+ + phosphate in the cytosol. CTP Synthase (NH3) (EC 6.3.4.2), encoded by MQG_RS15740. Rhea 16600; KEGG R00571; MetaNetX MNXR96944.
- Cytidine + UTP → CMP + H+ + UDP in the cytosol. UTPcytidine 5-phosphotransferase (EC 2.7.1.48), encoded by MQG_RS13105. MetaNetX MNXR73672.
- Reduced thioredoxin + UTP → dUTP + H2O + Oxidized thioredoxin in the cytosol. ribonucleoside-triphosphate reductase (UTP) (EC 1.17.4.2), encoded by MQG_RS18165. KEGG R02023; MetaNetX MNXR104079.
- AMP + dUTP ⇌ ADP + dUDP in the cytosol. adenylate kinase (dUTP), encoded by 1116217.3.2107_17.peg.
- ATP + dUDP ⇌ ADP + dUTP in the cytosol. Nucleoside-Diphosphate Kinase (ATP:dUDP) (EC 2.7.4.6), encoded by MQG_RS12390. Rhea 28585; KEGG R02331; MetaNetX MNXR101938.
- AMP + UTP ⇌ ADP + UDP in the cytosol. Uridine triphosphate:AMP phosphotransferase (EC 2.7.4.10), encoded by 1116217.3.2107_17.peg. MetaNetX MNXR73615.
- AMP + H2O → Adenosine + phosphate in the cytosol. 5-Nucleotidase (AMP) (EC 3.1.3.5), encoded by MQG_RS18765. Rhea 29378; KEGG R00183; MetaNetX MNXR102037.
- Adenosine + phosphate ⇌ Adenine + alpha-D-Ribose 1-phosphate in the cytosol. Purine-Nucleoside Phosphorylase (Adenosine) (EC 2.4.2.1), encoded by MQG_RS05975 or MQG_RS15800. Rhea 27645; KEGG R01561; MetaNetX MNXR103343.
- phosphate + xanthosine ⇌ alpha-D-Ribose 1-phosphate + Xanthine in the cytosol. Purine-Nucleoside Phosphorylase (Xanthosine) (EC 2.4.2.-, 2.4.2.1), encoded by MQG_RS15800 or MQG_RS05975. Rhea 27641; KEGG R02297; MetaNetX MNXR103349.
- ADP + Reduced thioredoxin → dADP + H2O + Oxidized thioredoxin in the cytosol. Ribonucleoside-Diphosphate Reductase (ADP) (EC 1.17.4.1), encoded by MQG_RS08845 and MQG_RS08855 and MQG_RS08850. KEGG R02017; MetaNetX MNXR104060.
- AMP + dATP ⇌ ADP + dADP in the cytosol. adenylate kinase (dATP), encoded by 1116217.3.2107_17.peg.
- dATP + GMP ⇌ dADP + GDP in the cytosol. guanylate kinase (GMPdATP) (EC 2.7.4.8), encoded by MQG_RS11115. MetaNetX MNXR69139.
- ATP + dADP ⇌ ADP + dATP in the cytosol. Nucleoside-Diphosphate Kinase (ATP:dADP) (EC 2.7.4.6), encoded by MQG_RS12390. Rhea 27677; KEGG R01137; MetaNetX MNXR101940.
- ATP + dAMP(2-) ⇌ ADP + dADP in the cytosol. ATP:AMP Phosphotransferase Ec:2.7.4.11, encoded by MQG_RS16235. MetaNetX MNXR68634.
- GDP + Reduced thioredoxin → dGDP + H2O + Oxidized thioredoxin in the cytosol. Ribonucleoside-Diphosphate Reductase (GDP) (EC 1.17.4.1), encoded by MQG_RS08845 and MQG_RS08855 and MQG_RS08850. KEGG R02019; MetaNetX MNXR104062.
- AMP + dGTP ⇌ ADP + dGDP in the cytosol. adenylate kinase (dGTP), encoded by 1116217.3.2107_17.peg.
- ATP + dGMP ⇌ ADP + dGDP in the cytosol. Deoxyguanylate Kinase (dGMP:ATP) (EC 2.7.4.12, 2.7.4.13, 2.7.4.8), encoded by MQG_RS11115. Rhea 12700; KEGG R02090; MetaNetX MNXR97320.
- ATP + dGDP ⇌ ADP + dGTP in the cytosol. Nucleoside-Diphosphate Kinase (ATP:dGDP) (EC 2.7.4.6), encoded by MQG_RS12390. Rhea 27693; KEGG R01857; MetaNetX MNXR96118.
- Reduced thioredoxin + UDP → dUDP + H2O + Oxidized thioredoxin in the cytosol. Ribonucleoside-Diphosphate Reductase (UDP) (EC 1.17.4.1), encoded by MQG_RS08845 and MQG_RS08855 and MQG_RS08850. KEGG R02018; MetaNetX MNXR104066.
- ATP + Reduced thioredoxin → dATP + H2O + Oxidized thioredoxin in the cytosol. ribonucleoside-triphosphate reductase (ATP) (EC 1.17.4.2), encoded by MQG_RS18165. KEGG R02014; MetaNetX MNXR104070.
- GTP + Reduced thioredoxin → dGTP + H2O + Oxidized thioredoxin in the cytosol. ribonucleoside-triphosphate reductase (GTP) (EC 1.17.4.2), encoded by MQG_RS18165. KEGG R02020; MetaNetX MNXR104073.
- ATP + Thymidine → ADP + dTMP + H+ in the cytosol. Thymidine Kinase (ATP:Thymidine) (EC 2.7.1.145, 2.7.1.21), encoded by MQG_RS15700. KEGG R01567; MetaNetX MNXR104885.
- ATP + UMP → ADP + UDP in the cytosol. uridylate kinase (UMP) (EC 2.7.4.22), no gene assigned.
- L-aspartate + GTP + IMP → N6-(1,2-Dicarboxyethyl)-AMP + GDP + 2 H+ + phosphate in the cytosol. Adenylosuccinate Synthase (EC 6.3.4.4), encoded by 1116217.3.2607.peg. Rhea 15756; KEGG R01135; MetaNetX MNXR95495.
- Cytidine + ITP(3-) → CMP + H+ + IDP(3-) in the cytosol. ITPcytidine 5-phosphotransferase (EC 2.7.4.14), encoded by MQG_RS12430. MetaNetX MNXR73711.
- ATP + IDP(3-) ⇌ ADP + ITP(3-) in the cytosol. Nucleoside-Diphosphate Kinase (ATP:IDP) (EC 2.7.4.6), encoded by MQG_RS12390. Rhea 30350; KEGG R00722; MetaNetX MNXR101941.
- ATP + 2-deoxyadenosine → ADP + dAMP(2-) + H+ in the cytosol. Deoxyadenosine Kinase (EC 2.7.1.145, 2.7.1.74, 2.7.1.76), encoded by (MQG_RS07980 or MQG_RS07975) and (MQG_RS07975 or MQG_RS07980). Rhea 23455; KEGG R02089; MetaNetX MNXR97079.
- dAMP(2-) + H2O → 2-deoxyadenosine + phosphate in the cytosol. 5-Nucleotidase (dAMP) (EC 3.1.3.5, 3.1.3.89), encoded by MQG_RS18765. Rhea 29374; KEGG R02088; MetaNetX MNXR102036.
- ATP + GMP ⇌ ADP + GDP in the cytosol. Guanylate Kinase (GMP:ATP) (EC 2.7.4.8), encoded by MQG_RS11115. Rhea 20783; KEGG R00332; MetaNetX MNXR100144.
- GMP + 2 H+ + NADPH → IMP + NADP+ + Ammonium in the cytosol. GMP Reductase (EC 1.7.1.7), encoded by 1116217.3.1238.peg. Rhea 17188; KEGG R01134; MetaNetX MNXR100382.
- H2O + IMP + NAD+ → H+ + NADH + Xanthosine 5-phosphate in the cytosol. IMP Dehydrogenase (EC 1.1.1.205), encoded by 1116217.3.343_21.peg. Rhea 11711; KEGG R01130; MetaNetX MNXR100830.
- ATP + L-glutamine + H2O + Xanthosine 5-phosphate → AMP + L-glutamate + GMP + 2 H+ + Diphosphate in the cytosol. GMP Synthase (EC 6.3.5.2), encoded by 1116217.3.342_17.peg. Rhea 11683; KEGG R01231; MetaNetX MNXR100384.
- GMP + H2O → Guanosine + phosphate in the cytosol. 5-Nucleotidase (GMP) (EC 3.1.3.5), encoded by MQG_RS18765. Rhea 27717; KEGG R01227; MetaNetX MNXR100381.
- Guanosine + H2O → Guanine + D-ribose in the cytosol. Guanosine ribohydrolase (EC 3.2.2.1), encoded by MQG_RS06505. MetaNetX MNXR69180.
- H2O + Xanthosine 5-phosphate → phosphate + xanthosine in the cytosol. 5-Nucleotidase (XMP) (EC 3.1.3.5), encoded by MQG_RS18765. Rhea 28533; KEGG R02719; MetaNetX MNXR102029.
- H2O + xanthosine → D-ribose + Xanthine in the cytosol. Xanthosine hydrolase (EC 3.2.2.8), encoded by MQG_RS06505. MetaNetX MNXR70077.
- dGMP + H2O → Deoxyguanosine + phosphate in the cytosol. 5-Nucleotidase (dGMP) (EC 3.1.3.5, 3.1.3.89), encoded by MQG_RS18765. Rhea 29382; KEGG R01968; MetaNetX MNXR102038.
- ATP + Deoxyguanosine → ADP + dGMP + H+ in the cytosol. ATP:Deoxyguanosine 5-Phosphotransferase (EC 2.7.1.113), encoded by (MQG_RS07975 or MQG_RS07980) and (MQG_RS07975 or MQG_RS07980). MetaNetX MNXR1527.

Genes: MQG_RS06025, MQG_RS10205, 1116217.3.2107_17.peg, MQG_RS16235, MQG_RS10105, MQG_RS12555, 1116217.3.2607.peg, MQG_RS15740, MQG_RS13105, MQG_RS12430, MQG_RS07980, MQG_RS07975, MQG_RS11115, MQG_RS07555, MQG_RS15700, MQG_RS15800, MQG_RS05975, MQG_RS15785, 1116217.3.1238.peg, 1116217.3.342_17.peg, MQG_RS06505, 1116217.3.343_21.peg, MQG_RS12390, 1116217.3.1366_16.peg, MQG_RS18765, MQG_RS08845, MQG_RS08855, MQG_RS08850, MQG_RS18165, 1116217.3.1325_20.peg